Cardiolipin Biosynthesis CL(a-13:0/i-12:0/i-13:0/a-25:0)[rac] (SMP0430722)

Organism: Mus musculus
Category: Metabolite Pathway / Metabolic

Summary:
Cardiolipin (CL) is an important component of the inner mitochondrial membrane where it constitutes about 20% of the total lipid composition. It is essential for the optimal function of numerous enzymes that are involved in mitochondrial energy metabolism (Wikipedia). Cardiolipin biosynthesis occurs mainly in the mitochondria, but there also exists an alternative synthesis route for CDP-diacylglycerol that takes place in the endoplasmic reticulum. This second route may supplement this pathway. All membrane-localized enzymes are coloured dark green in the image. First, dihydroxyacetone phosphate (or glycerone phosphate) from glycolysis is used by the cytosolic enzyme glycerol-3-phosphate dehydrogenase [NAD(+)] to synthesize sn-glycerol 3-phosphate. Second, the mitochondrial outer membrane enzyme glycerol-3-phosphate acyltransferase esterifies an acyl-group to the sn-1 position of sn-glycerol 3-phosphate to form 1-acyl-sn-glycerol 3-phosphate (lysophosphatidic acid or LPA). Third, the enzyme 1-acyl-sn-glycerol-3-phosphate acyltransferase converts LPA into phosphatidic acid (PA or 1,2-diacyl-sn-glycerol 3-phosphate) by esterifying an acyl-group to the sn-2 position of the glycerol backbone. PA is then transferred to the inner mitochondrial membrane to continue cardiolipin synthesis. Fourth, magnesium-dependent phosphatidate cytidylyltransferase catalyzes the conversion of PA into CDP-diacylglycerol. Fifth, CDP-diacylglycerol--glycerol-3-phosphate 3-phosphatidyltransferase synthesizes phosphatidylglycerophosphate (PGP). Sixth, phosphatidylglycerophosphatase and protein-tyrosine phosphatase dephosphorylates PGP to form phosphatidylglycerol (PG). Last, cardiolipin synthase catalyzes the synthesis of cardiolipin by transferring a phosphatidyl group from a second CDP-diacylglycerol to PG. It requires a divalent metal cation cofactor.

References:
PMID 3027100, PMID 3755721, PMID 3015943, PMID 1721057, PMID 16682971, PMID 16141072